Reactions with no subsystem in an organism or community that the file does not name (part 84 of 113)
Subsystem of modelKMX_BGL (edkerk/pcSecYeastSpecies), a genome-scale metabolic model of an organism or community that the file does not name. It holds 17128 reactions and 738 genes.

- 1581 ATP + 3162 H2O + 1581 GTP + 40 Val-tRNA(Val) + 55 Ile-tRNA(Ile) + 82 Leu-tRNA(Leu) + 19 Trp-tRNA(Trp) + 19 Met-tRNA(Met) + 17 Cys-tRNA(Cys) + 21 His-tRNA(His) + 38 Tyr-tRNA(Tyr) + 42 Ala-tRNA(Ala) + 45 Asn-tRNA(Asn) + 24 Gln-tRNA(Gln) + 40 Gly-tRNA(Gly) + 56 Lys-tRNA(Lys) + 37 Phe-tRNA(Phe) + 32 Pro-tRNA(Pro) + 64 Ser-tRNA(Ser) + 39 Thr-tRNA(Thr) + 45 Asp-tRNA(Asp) + 36 s_0428 + 39 s_0748 -> 3162 H+ + 1581 ADP + 3162 phosphate + 1581 GDP + 40 tRNA(Val), cytoplasmic + 55 tRNA(Ile), cytoplasmic + 82 tRNA(Leu), cytoplasmic + 19 tRNA(Trp), cytoplasmic + 19 tRNA(Met), cytoplasmic + 17 tRNA(Cys), cytoplasmic + 21 tRNA(His), cytoplasmic + 38 tRNA(Tyr), cytoplasmic + 42 tRNA(Ala), cytoplasmic + 45 tRNA(Asn), cytoplasmic + 24 tRNA(Gln), cytoplasmic + 40 tRNA(Gly), cytoplasmic + 56 tRNA(Lys), cytoplasmic + 37 tRNA(Phe), cytoplasmic + 32 tRNA(Pro), cytoplasmic + 64 tRNA(Ser), cytoplasmic + 39 tRNA(Thr), cytoplasmic + 45 tRNA(Asp), cytoplasmic + KLMA 40266 peptide + 36 s_1583 + 39 s_1591 in the cytoplasm. r_KLMA_40266_peptide_translation, no gene assigned.
- 953 ATP + 1906 H2O + 953 GTP + 21 Val-tRNA(Val) + 28 Ile-tRNA(Ile) + 43 Leu-tRNA(Leu) + 11 Trp-tRNA(Trp) + 14 Met-tRNA(Met) + 3 Cys-tRNA(Cys) + 6 His-tRNA(His) + 17 Tyr-tRNA(Tyr) + 19 Ala-tRNA(Ala) + 31 Asn-tRNA(Asn) + 20 Gln-tRNA(Gln) + 20 Gly-tRNA(Gly) + 36 Lys-tRNA(Lys) + 27 Phe-tRNA(Phe) + 30 Pro-tRNA(Pro) + 35 Ser-tRNA(Ser) + 27 Thr-tRNA(Thr) + 43 Asp-tRNA(Asp) + 21 s_0428 + 24 s_0748 -> 1906 H+ + 953 ADP + 1906 phosphate + 953 GDP + 21 tRNA(Val), cytoplasmic + 28 tRNA(Ile), cytoplasmic + 43 tRNA(Leu), cytoplasmic + 11 tRNA(Trp), cytoplasmic + 14 tRNA(Met), cytoplasmic + 3 tRNA(Cys), cytoplasmic + 6 tRNA(His), cytoplasmic + 17 tRNA(Tyr), cytoplasmic + 19 tRNA(Ala), cytoplasmic + 31 tRNA(Asn), cytoplasmic + 20 tRNA(Gln), cytoplasmic + 20 tRNA(Gly), cytoplasmic + 36 tRNA(Lys), cytoplasmic + 27 tRNA(Phe), cytoplasmic + 30 tRNA(Pro), cytoplasmic + 35 tRNA(Ser), cytoplasmic + 27 tRNA(Thr), cytoplasmic + 43 tRNA(Asp), cytoplasmic + KLMA 40267 peptide + 21 s_1583 + 24 s_1591 in the cytoplasm. r_KLMA_40267_peptide_translation, no gene assigned.
- 435 ATP + 870 H2O + 435 GTP + 15 Val-tRNA(Val) + 14 Ile-tRNA(Ile) + 20 Leu-tRNA(Leu) + 5 Trp-tRNA(Trp) + 5 Met-tRNA(Met) + 3 Cys-tRNA(Cys) + 7 His-tRNA(His) + 7 Tyr-tRNA(Tyr) + 14 Ala-tRNA(Ala) + 11 Asn-tRNA(Asn) + 7 Gln-tRNA(Gln) + 10 Gly-tRNA(Gly) + 17 Lys-tRNA(Lys) + 8 Phe-tRNA(Phe) + 11 Pro-tRNA(Pro) + 13 Ser-tRNA(Ser) + 11 Thr-tRNA(Thr) + 19 Asp-tRNA(Asp) + 6 s_0428 + 14 s_0748 -> 870 H+ + 435 ADP + 870 phosphate + 435 GDP + 15 tRNA(Val), cytoplasmic + 14 tRNA(Ile), cytoplasmic + 20 tRNA(Leu), cytoplasmic + 5 tRNA(Trp), cytoplasmic + 5 tRNA(Met), cytoplasmic + 3 tRNA(Cys), cytoplasmic + 7 tRNA(His), cytoplasmic + 7 tRNA(Tyr), cytoplasmic + 14 tRNA(Ala), cytoplasmic + 11 tRNA(Asn), cytoplasmic + 7 tRNA(Gln), cytoplasmic + 10 tRNA(Gly), cytoplasmic + 17 tRNA(Lys), cytoplasmic + 8 tRNA(Phe), cytoplasmic + 11 tRNA(Pro), cytoplasmic + 13 tRNA(Ser), cytoplasmic + 11 tRNA(Thr), cytoplasmic + 19 tRNA(Asp), cytoplasmic + KLMA 40268 peptide + 6 s_1583 + 14 s_1591 in the cytoplasm. r_KLMA_40268_peptide_translation, no gene assigned.
- 601 ATP + 1202 H2O + 601 GTP + 21 Val-tRNA(Val) + 19 Ile-tRNA(Ile) + 33 Leu-tRNA(Leu) + 4 Trp-tRNA(Trp) + 7 Met-tRNA(Met) + 6 Cys-tRNA(Cys) + 6 His-tRNA(His) + 13 Tyr-tRNA(Tyr) + 18 Ala-tRNA(Ala) + 6 Asn-tRNA(Asn) + 10 Gln-tRNA(Gln) + 17 Gly-tRNA(Gly) + 18 Lys-tRNA(Lys) + 11 Phe-tRNA(Phe) + 10 Pro-tRNA(Pro) + 17 Ser-tRNA(Ser) + 18 Thr-tRNA(Thr) + 18 Asp-tRNA(Asp) + 14 s_0428 + 34 s_0748 -> 1202 H+ + 601 ADP + 1202 phosphate + 601 GDP + 21 tRNA(Val), cytoplasmic + 19 tRNA(Ile), cytoplasmic + 33 tRNA(Leu), cytoplasmic + 4 tRNA(Trp), cytoplasmic + 7 tRNA(Met), cytoplasmic + 6 tRNA(Cys), cytoplasmic + 6 tRNA(His), cytoplasmic + 13 tRNA(Tyr), cytoplasmic + 18 tRNA(Ala), cytoplasmic + 6 tRNA(Asn), cytoplasmic + 10 tRNA(Gln), cytoplasmic + 17 tRNA(Gly), cytoplasmic + 18 tRNA(Lys), cytoplasmic + 11 tRNA(Phe), cytoplasmic + 10 tRNA(Pro), cytoplasmic + 17 tRNA(Ser), cytoplasmic + 18 tRNA(Thr), cytoplasmic + 18 tRNA(Asp), cytoplasmic + KLMA 40290 peptide + 14 s_1583 + 34 s_1591 in the cytoplasm. r_KLMA_40290_peptide_translation, no gene assigned.
- 355 ATP + 710 H2O + 355 GTP + 13 Val-tRNA(Val) + 11 Ile-tRNA(Ile) + 16 Leu-tRNA(Leu) + 3 Trp-tRNA(Trp) + 2 Met-tRNA(Met) + 7 Cys-tRNA(Cys) + 5 His-tRNA(His) + 6 Tyr-tRNA(Tyr) + 13 Ala-tRNA(Ala) + 8 Asn-tRNA(Asn) + 10 Gln-tRNA(Gln) + 13 Gly-tRNA(Gly) + 11 Lys-tRNA(Lys) + 7 Phe-tRNA(Phe) + 4 Pro-tRNA(Pro) + 10 Ser-tRNA(Ser) + 12 Thr-tRNA(Thr) + 11 Asp-tRNA(Asp) + s_0428 + 14 s_0748 -> 710 H+ + 355 ADP + 710 phosphate + 355 GDP + 13 tRNA(Val), cytoplasmic + 11 tRNA(Ile), cytoplasmic + 16 tRNA(Leu), cytoplasmic + 3 tRNA(Trp), cytoplasmic + 2 tRNA(Met), cytoplasmic + 7 tRNA(Cys), cytoplasmic + 5 tRNA(His), cytoplasmic + 6 tRNA(Tyr), cytoplasmic + 13 tRNA(Ala), cytoplasmic + 8 tRNA(Asn), cytoplasmic + 10 tRNA(Gln), cytoplasmic + 13 tRNA(Gly), cytoplasmic + 11 tRNA(Lys), cytoplasmic + 7 tRNA(Phe), cytoplasmic + 4 tRNA(Pro), cytoplasmic + 10 tRNA(Ser), cytoplasmic + 12 tRNA(Thr), cytoplasmic + 11 tRNA(Asp), cytoplasmic + KLMA 40301 peptide + s_1583 + 14 s_1591 in the cytoplasm. r_KLMA_40301_peptide_translation, no gene assigned.
- 439 ATP + 878 H2O + 439 GTP + 18 Val-tRNA(Val) + 9 Ile-tRNA(Ile) + 30 Leu-tRNA(Leu) + Trp-tRNA(Trp) + 5 Met-tRNA(Met) + 2 Cys-tRNA(Cys) + 6 His-tRNA(His) + 7 Tyr-tRNA(Tyr) + 11 Ala-tRNA(Ala) + 9 Asn-tRNA(Asn) + 9 Gln-tRNA(Gln) + 8 Gly-tRNA(Gly) + 16 Lys-tRNA(Lys) + 8 Phe-tRNA(Phe) + 9 Pro-tRNA(Pro) + 30 Ser-tRNA(Ser) + 9 Thr-tRNA(Thr) + 11 Asp-tRNA(Asp) + 11 s_0428 + 10 s_0748 -> 878 H+ + 439 ADP + 878 phosphate + 439 GDP + 18 tRNA(Val), cytoplasmic + 9 tRNA(Ile), cytoplasmic + 30 tRNA(Leu), cytoplasmic + tRNA(Trp), cytoplasmic + 5 tRNA(Met), cytoplasmic + 2 tRNA(Cys), cytoplasmic + 6 tRNA(His), cytoplasmic + 7 tRNA(Tyr), cytoplasmic + 11 tRNA(Ala), cytoplasmic + 9 tRNA(Asn), cytoplasmic + 9 tRNA(Gln), cytoplasmic + 8 tRNA(Gly), cytoplasmic + 16 tRNA(Lys), cytoplasmic + 8 tRNA(Phe), cytoplasmic + 9 tRNA(Pro), cytoplasmic + 30 tRNA(Ser), cytoplasmic + 9 tRNA(Thr), cytoplasmic + 11 tRNA(Asp), cytoplasmic + KLMA 40309 peptide + 11 s_1583 + 10 s_1591 in the cytoplasm. r_KLMA_40309_peptide_translation, no gene assigned.
- 675 ATP + 1350 H2O + 675 GTP + 23 Val-tRNA(Val) + 19 Ile-tRNA(Ile) + 35 Leu-tRNA(Leu) + 3 Trp-tRNA(Trp) + 7 Met-tRNA(Met) + 8 Cys-tRNA(Cys) + 5 His-tRNA(His) + 18 Tyr-tRNA(Tyr) + 19 Ala-tRNA(Ala) + 17 Asn-tRNA(Asn) + 12 Gln-tRNA(Gln) + 28 Gly-tRNA(Gly) + 18 Lys-tRNA(Lys) + 10 Phe-tRNA(Phe) + 13 Pro-tRNA(Pro) + 22 Ser-tRNA(Ser) + 14 Thr-tRNA(Thr) + 19 Asp-tRNA(Asp) + 18 s_0428 + 29 s_0748 -> 1350 H+ + 675 ADP + 1350 phosphate + 675 GDP + 23 tRNA(Val), cytoplasmic + 19 tRNA(Ile), cytoplasmic + 35 tRNA(Leu), cytoplasmic + 3 tRNA(Trp), cytoplasmic + 7 tRNA(Met), cytoplasmic + 8 tRNA(Cys), cytoplasmic + 5 tRNA(His), cytoplasmic + 18 tRNA(Tyr), cytoplasmic + 19 tRNA(Ala), cytoplasmic + 17 tRNA(Asn), cytoplasmic + 12 tRNA(Gln), cytoplasmic + 28 tRNA(Gly), cytoplasmic + 18 tRNA(Lys), cytoplasmic + 10 tRNA(Phe), cytoplasmic + 13 tRNA(Pro), cytoplasmic + 22 tRNA(Ser), cytoplasmic + 14 tRNA(Thr), cytoplasmic + 19 tRNA(Asp), cytoplasmic + KLMA 40310 peptide + 18 s_1583 + 29 s_1591 in the cytoplasm. r_KLMA_40310_peptide_translation, no gene assigned.
- 1695 ATP + 3390 H2O + 1695 GTP + 49 Val-tRNA(Val) + 50 Ile-tRNA(Ile) + 99 Leu-tRNA(Leu) + 27 Trp-tRNA(Trp) + 26 Met-tRNA(Met) + 11 Cys-tRNA(Cys) + 22 His-tRNA(His) + 39 Tyr-tRNA(Tyr) + 40 Ala-tRNA(Ala) + 39 Asn-tRNA(Asn) + 39 Gln-tRNA(Gln) + 27 Gly-tRNA(Gly) + 55 Lys-tRNA(Lys) + 60 Phe-tRNA(Phe) + 28 Pro-tRNA(Pro) + 66 Ser-tRNA(Ser) + 36 Thr-tRNA(Thr) + 43 Asp-tRNA(Asp) + 45 s_0428 + 46 s_0748 -> 3390 H+ + 1695 ADP + 3390 phosphate + 1695 GDP + 49 tRNA(Val), cytoplasmic + 50 tRNA(Ile), cytoplasmic + 99 tRNA(Leu), cytoplasmic + 27 tRNA(Trp), cytoplasmic + 26 tRNA(Met), cytoplasmic + 11 tRNA(Cys), cytoplasmic + 22 tRNA(His), cytoplasmic + 39 tRNA(Tyr), cytoplasmic + 40 tRNA(Ala), cytoplasmic + 39 tRNA(Asn), cytoplasmic + 39 tRNA(Gln), cytoplasmic + 27 tRNA(Gly), cytoplasmic + 55 tRNA(Lys), cytoplasmic + 60 tRNA(Phe), cytoplasmic + 28 tRNA(Pro), cytoplasmic + 66 tRNA(Ser), cytoplasmic + 36 tRNA(Thr), cytoplasmic + 43 tRNA(Asp), cytoplasmic + KLMA 40337 peptide + 45 s_1583 + 46 s_1591 in the cytoplasm. r_KLMA_40337_peptide_translation, no gene assigned.
- 597 ATP + 1194 H2O + 597 GTP + 27 Val-tRNA(Val) + 24 Ile-tRNA(Ile) + 27 Leu-tRNA(Leu) + Trp-tRNA(Trp) + 10 Met-tRNA(Met) + 5 Cys-tRNA(Cys) + 3 His-tRNA(His) + 6 Tyr-tRNA(Tyr) + 22 Ala-tRNA(Ala) + 7 Asn-tRNA(Asn) + 8 Gln-tRNA(Gln) + 21 Gly-tRNA(Gly) + 24 Lys-tRNA(Lys) + 8 Phe-tRNA(Phe) + 12 Pro-tRNA(Pro) + 25 Ser-tRNA(Ser) + 16 Thr-tRNA(Thr) + 19 Asp-tRNA(Asp) + 13 s_0428 + 20 s_0748 -> 1194 H+ + 597 ADP + 1194 phosphate + 597 GDP + 27 tRNA(Val), cytoplasmic + 24 tRNA(Ile), cytoplasmic + 27 tRNA(Leu), cytoplasmic + tRNA(Trp), cytoplasmic + 10 tRNA(Met), cytoplasmic + 5 tRNA(Cys), cytoplasmic + 3 tRNA(His), cytoplasmic + 6 tRNA(Tyr), cytoplasmic + 22 tRNA(Ala), cytoplasmic + 7 tRNA(Asn), cytoplasmic + 8 tRNA(Gln), cytoplasmic + 21 tRNA(Gly), cytoplasmic + 24 tRNA(Lys), cytoplasmic + 8 tRNA(Phe), cytoplasmic + 12 tRNA(Pro), cytoplasmic + 25 tRNA(Ser), cytoplasmic + 16 tRNA(Thr), cytoplasmic + 19 tRNA(Asp), cytoplasmic + KLMA 40338 peptide + 13 s_1583 + 20 s_1591 in the cytoplasm. r_KLMA_40338_peptide_translation, no gene assigned.
- 1047 ATP + 2094 H2O + 1047 GTP + 46 Val-tRNA(Val) + 43 Ile-tRNA(Ile) + 49 Leu-tRNA(Leu) + 2 Trp-tRNA(Trp) + 14 Met-tRNA(Met) + 7 Cys-tRNA(Cys) + 9 His-tRNA(His) + 15 Tyr-tRNA(Tyr) + 42 Ala-tRNA(Ala) + 27 Asn-tRNA(Asn) + 19 Gln-tRNA(Gln) + 27 Gly-tRNA(Gly) + 37 Lys-tRNA(Lys) + 16 Phe-tRNA(Phe) + 18 Pro-tRNA(Pro) + 38 Ser-tRNA(Ser) + 35 Thr-tRNA(Thr) + 28 Asp-tRNA(Asp) + 15 s_0428 + 36 s_0748 -> 2094 H+ + 1047 ADP + 2094 phosphate + 1047 GDP + 46 tRNA(Val), cytoplasmic + 43 tRNA(Ile), cytoplasmic + 49 tRNA(Leu), cytoplasmic + 2 tRNA(Trp), cytoplasmic + 14 tRNA(Met), cytoplasmic + 7 tRNA(Cys), cytoplasmic + 9 tRNA(His), cytoplasmic + 15 tRNA(Tyr), cytoplasmic + 42 tRNA(Ala), cytoplasmic + 27 tRNA(Asn), cytoplasmic + 19 tRNA(Gln), cytoplasmic + 27 tRNA(Gly), cytoplasmic + 37 tRNA(Lys), cytoplasmic + 16 tRNA(Phe), cytoplasmic + 18 tRNA(Pro), cytoplasmic + 38 tRNA(Ser), cytoplasmic + 35 tRNA(Thr), cytoplasmic + 28 tRNA(Asp), cytoplasmic + KLMA 40342 peptide + 15 s_1583 + 36 s_1591 in the cytoplasm. r_KLMA_40342_peptide_translation, no gene assigned.
- 565 ATP + 1130 H2O + 565 GTP + 22 Val-tRNA(Val) + 26 Ile-tRNA(Ile) + 23 Leu-tRNA(Leu) + Trp-tRNA(Trp) + 10 Met-tRNA(Met) + 4 Cys-tRNA(Cys) + 4 His-tRNA(His) + 10 Tyr-tRNA(Tyr) + 18 Ala-tRNA(Ala) + 11 Asn-tRNA(Asn) + 13 Gln-tRNA(Gln) + 23 Gly-tRNA(Gly) + 28 Lys-tRNA(Lys) + 14 Phe-tRNA(Phe) + 15 Pro-tRNA(Pro) + 15 Ser-tRNA(Ser) + 14 Thr-tRNA(Thr) + 14 Asp-tRNA(Asp) + 4 s_0428 + 13 s_0748 -> 1130 H+ + 565 ADP + 1130 phosphate + 565 GDP + 22 tRNA(Val), cytoplasmic + 26 tRNA(Ile), cytoplasmic + 23 tRNA(Leu), cytoplasmic + tRNA(Trp), cytoplasmic + 10 tRNA(Met), cytoplasmic + 4 tRNA(Cys), cytoplasmic + 4 tRNA(His), cytoplasmic + 10 tRNA(Tyr), cytoplasmic + 18 tRNA(Ala), cytoplasmic + 11 tRNA(Asn), cytoplasmic + 13 tRNA(Gln), cytoplasmic + 23 tRNA(Gly), cytoplasmic + 28 tRNA(Lys), cytoplasmic + 14 tRNA(Phe), cytoplasmic + 15 tRNA(Pro), cytoplasmic + 15 tRNA(Ser), cytoplasmic + 14 tRNA(Thr), cytoplasmic + 14 tRNA(Asp), cytoplasmic + KLMA 40343 peptide + 4 s_1583 + 13 s_1591 in the cytoplasm. r_KLMA_40343_peptide_translation, no gene assigned.
- 957 ATP + 1914 H2O + 957 GTP + 32 Val-tRNA(Val) + 30 Ile-tRNA(Ile) + 47 Leu-tRNA(Leu) + 8 Trp-tRNA(Trp) + 11 Met-tRNA(Met) + 11 Cys-tRNA(Cys) + 9 His-tRNA(His) + 15 Tyr-tRNA(Tyr) + 22 Ala-tRNA(Ala) + 31 Asn-tRNA(Asn) + 16 Gln-tRNA(Gln) + 22 Gly-tRNA(Gly) + 46 Lys-tRNA(Lys) + 20 Phe-tRNA(Phe) + 18 Pro-tRNA(Pro) + 26 Ser-tRNA(Ser) + 27 Thr-tRNA(Thr) + 42 Asp-tRNA(Asp) + 19 s_0428 + 26 s_0748 -> 1914 H+ + 957 ADP + 1914 phosphate + 957 GDP + 32 tRNA(Val), cytoplasmic + 30 tRNA(Ile), cytoplasmic + 47 tRNA(Leu), cytoplasmic + 8 tRNA(Trp), cytoplasmic + 11 tRNA(Met), cytoplasmic + 11 tRNA(Cys), cytoplasmic + 9 tRNA(His), cytoplasmic + 15 tRNA(Tyr), cytoplasmic + 22 tRNA(Ala), cytoplasmic + 31 tRNA(Asn), cytoplasmic + 16 tRNA(Gln), cytoplasmic + 22 tRNA(Gly), cytoplasmic + 46 tRNA(Lys), cytoplasmic + 20 tRNA(Phe), cytoplasmic + 18 tRNA(Pro), cytoplasmic + 26 tRNA(Ser), cytoplasmic + 27 tRNA(Thr), cytoplasmic + 42 tRNA(Asp), cytoplasmic + KLMA 40344 peptide + 19 s_1583 + 26 s_1591 in the cytoplasm. r_KLMA_40344_peptide_translation, no gene assigned.
- 801 ATP + 1602 H2O + 801 GTP + 23 Val-tRNA(Val) + 27 Ile-tRNA(Ile) + 34 Leu-tRNA(Leu) + 8 Trp-tRNA(Trp) + 15 Met-tRNA(Met) + 4 Cys-tRNA(Cys) + 14 His-tRNA(His) + 14 Tyr-tRNA(Tyr) + 27 Ala-tRNA(Ala) + 24 Asn-tRNA(Asn) + 13 Gln-tRNA(Gln) + 29 Gly-tRNA(Gly) + 14 Lys-tRNA(Lys) + 15 Phe-tRNA(Phe) + 24 Pro-tRNA(Pro) + 29 Ser-tRNA(Ser) + 20 Thr-tRNA(Thr) + 28 Asp-tRNA(Asp) + 16 s_0428 + 22 s_0748 -> 1602 H+ + 801 ADP + 1602 phosphate + 801 GDP + 23 tRNA(Val), cytoplasmic + 27 tRNA(Ile), cytoplasmic + 34 tRNA(Leu), cytoplasmic + 8 tRNA(Trp), cytoplasmic + 15 tRNA(Met), cytoplasmic + 4 tRNA(Cys), cytoplasmic + 14 tRNA(His), cytoplasmic + 14 tRNA(Tyr), cytoplasmic + 27 tRNA(Ala), cytoplasmic + 24 tRNA(Asn), cytoplasmic + 13 tRNA(Gln), cytoplasmic + 29 tRNA(Gly), cytoplasmic + 14 tRNA(Lys), cytoplasmic + 15 tRNA(Phe), cytoplasmic + 24 tRNA(Pro), cytoplasmic + 29 tRNA(Ser), cytoplasmic + 20 tRNA(Thr), cytoplasmic + 28 tRNA(Asp), cytoplasmic + KLMA 40359 peptide + 16 s_1583 + 22 s_1591 in the cytoplasm. r_KLMA_40359_peptide_translation, no gene assigned.
- 885 ATP + 1770 H2O + 885 GTP + 29 Val-tRNA(Val) + 46 Ile-tRNA(Ile) + 46 Leu-tRNA(Leu) + 6 Trp-tRNA(Trp) + 11 Met-tRNA(Met) + 8 Cys-tRNA(Cys) + 5 His-tRNA(His) + 19 Tyr-tRNA(Tyr) + 27 Ala-tRNA(Ala) + 15 Asn-tRNA(Asn) + 12 Gln-tRNA(Gln) + 30 Gly-tRNA(Gly) + 18 Lys-tRNA(Lys) + 28 Phe-tRNA(Phe) + 13 Pro-tRNA(Pro) + 56 Ser-tRNA(Ser) + 17 Thr-tRNA(Thr) + 12 Asp-tRNA(Asp) + 16 s_0428 + 28 s_0748 -> 1770 H+ + 885 ADP + 1770 phosphate + 885 GDP + 29 tRNA(Val), cytoplasmic + 46 tRNA(Ile), cytoplasmic + 46 tRNA(Leu), cytoplasmic + 6 tRNA(Trp), cytoplasmic + 11 tRNA(Met), cytoplasmic + 8 tRNA(Cys), cytoplasmic + 5 tRNA(His), cytoplasmic + 19 tRNA(Tyr), cytoplasmic + 27 tRNA(Ala), cytoplasmic + 15 tRNA(Asn), cytoplasmic + 12 tRNA(Gln), cytoplasmic + 30 tRNA(Gly), cytoplasmic + 18 tRNA(Lys), cytoplasmic + 28 tRNA(Phe), cytoplasmic + 13 tRNA(Pro), cytoplasmic + 56 tRNA(Ser), cytoplasmic + 17 tRNA(Thr), cytoplasmic + 12 tRNA(Asp), cytoplasmic + KLMA 40361 peptide + 16 s_1583 + 28 s_1591 in the cytoplasm. r_KLMA_40361_peptide_translation, no gene assigned.
- 3665 ATP + 7330 H2O + 3665 GTP + 143 Val-tRNA(Val) + 118 Ile-tRNA(Ile) + 154 Leu-tRNA(Leu) + 23 Trp-tRNA(Trp) + 26 Met-tRNA(Met) + 26 Cys-tRNA(Cys) + 25 His-tRNA(His) + 68 Tyr-tRNA(Tyr) + 137 Ala-tRNA(Ala) + 74 Asn-tRNA(Asn) + 46 Gln-tRNA(Gln) + 149 Gly-tRNA(Gly) + 131 Lys-tRNA(Lys) + 77 Phe-tRNA(Phe) + 99 Pro-tRNA(Pro) + 114 Ser-tRNA(Ser) + 99 Thr-tRNA(Thr) + 109 Asp-tRNA(Asp) + 76 s_0428 + 138 s_0748 -> 7330 H+ + 3665 ADP + 7330 phosphate + 3665 GDP + 143 tRNA(Val), cytoplasmic + 118 tRNA(Ile), cytoplasmic + 154 tRNA(Leu), cytoplasmic + 23 tRNA(Trp), cytoplasmic + 26 tRNA(Met), cytoplasmic + 26 tRNA(Cys), cytoplasmic + 25 tRNA(His), cytoplasmic + 68 tRNA(Tyr), cytoplasmic + 137 tRNA(Ala), cytoplasmic + 74 tRNA(Asn), cytoplasmic + 46 tRNA(Gln), cytoplasmic + 149 tRNA(Gly), cytoplasmic + 131 tRNA(Lys), cytoplasmic + 77 tRNA(Phe), cytoplasmic + 99 tRNA(Pro), cytoplasmic + 114 tRNA(Ser), cytoplasmic + 99 tRNA(Thr), cytoplasmic + 109 tRNA(Asp), cytoplasmic + KLMA 40362 peptide + 76 s_1583 + 138 s_1591 in the cytoplasm. r_KLMA_40362_peptide_translation, no gene assigned.
- 609 ATP + 1218 H2O + 609 GTP + 28 Val-tRNA(Val) + 15 Ile-tRNA(Ile) + 29 Leu-tRNA(Leu) + 6 Met-tRNA(Met) + 4 Cys-tRNA(Cys) + 3 His-tRNA(His) + 6 Tyr-tRNA(Tyr) + 17 Ala-tRNA(Ala) + 9 Asn-tRNA(Asn) + 15 Gln-tRNA(Gln) + 27 Gly-tRNA(Gly) + 29 Lys-tRNA(Lys) + 14 Phe-tRNA(Phe) + 15 Pro-tRNA(Pro) + 26 Ser-tRNA(Ser) + 11 Thr-tRNA(Thr) + 13 Asp-tRNA(Asp) + 16 s_0428 + 21 s_0748 -> 1218 H+ + 609 ADP + 1218 phosphate + 609 GDP + 28 tRNA(Val), cytoplasmic + 15 tRNA(Ile), cytoplasmic + 29 tRNA(Leu), cytoplasmic + 6 tRNA(Met), cytoplasmic + 4 tRNA(Cys), cytoplasmic + 3 tRNA(His), cytoplasmic + 6 tRNA(Tyr), cytoplasmic + 17 tRNA(Ala), cytoplasmic + 9 tRNA(Asn), cytoplasmic + 15 tRNA(Gln), cytoplasmic + 27 tRNA(Gly), cytoplasmic + 29 tRNA(Lys), cytoplasmic + 14 tRNA(Phe), cytoplasmic + 15 tRNA(Pro), cytoplasmic + 26 tRNA(Ser), cytoplasmic + 11 tRNA(Thr), cytoplasmic + 13 tRNA(Asp), cytoplasmic + KLMA 40365 peptide + 16 s_1583 + 21 s_1591 in the cytoplasm. r_KLMA_40365_peptide_translation, no gene assigned.
- 747 ATP + 1494 H2O + 747 GTP + 24 Val-tRNA(Val) + 23 Ile-tRNA(Ile) + 33 Leu-tRNA(Leu) + 5 Trp-tRNA(Trp) + 5 Met-tRNA(Met) + 5 Cys-tRNA(Cys) + 7 His-tRNA(His) + 10 Tyr-tRNA(Tyr) + 33 Ala-tRNA(Ala) + 16 Asn-tRNA(Asn) + 9 Gln-tRNA(Gln) + 23 Gly-tRNA(Gly) + 28 Lys-tRNA(Lys) + 16 Phe-tRNA(Phe) + 24 Pro-tRNA(Pro) + 18 Ser-tRNA(Ser) + 25 Thr-tRNA(Thr) + 21 Asp-tRNA(Asp) + 23 s_0428 + 25 s_0748 -> 1494 H+ + 747 ADP + 1494 phosphate + 747 GDP + 24 tRNA(Val), cytoplasmic + 23 tRNA(Ile), cytoplasmic + 33 tRNA(Leu), cytoplasmic + 5 tRNA(Trp), cytoplasmic + 5 tRNA(Met), cytoplasmic + 5 tRNA(Cys), cytoplasmic + 7 tRNA(His), cytoplasmic + 10 tRNA(Tyr), cytoplasmic + 33 tRNA(Ala), cytoplasmic + 16 tRNA(Asn), cytoplasmic + 9 tRNA(Gln), cytoplasmic + 23 tRNA(Gly), cytoplasmic + 28 tRNA(Lys), cytoplasmic + 16 tRNA(Phe), cytoplasmic + 24 tRNA(Pro), cytoplasmic + 18 tRNA(Ser), cytoplasmic + 25 tRNA(Thr), cytoplasmic + 21 tRNA(Asp), cytoplasmic + KLMA 40368 peptide + 23 s_1583 + 25 s_1591 in the cytoplasm. r_KLMA_40368_peptide_translation, no gene assigned.
- 1005 ATP + 2010 H2O + 1005 GTP + 29 Val-tRNA(Val) + 27 Ile-tRNA(Ile) + 51 Leu-tRNA(Leu) + 8 Trp-tRNA(Trp) + 7 Met-tRNA(Met) + 12 Cys-tRNA(Cys) + 15 His-tRNA(His) + 18 Tyr-tRNA(Tyr) + 33 Ala-tRNA(Ala) + 20 Asn-tRNA(Asn) + 18 Gln-tRNA(Gln) + 33 Gly-tRNA(Gly) + 33 Lys-tRNA(Lys) + 22 Phe-tRNA(Phe) + 22 Pro-tRNA(Pro) + 35 Ser-tRNA(Ser) + 27 Thr-tRNA(Thr) + 39 Asp-tRNA(Asp) + 21 s_0428 + 32 s_0748 -> 2010 H+ + 1005 ADP + 2010 phosphate + 1005 GDP + 29 tRNA(Val), cytoplasmic + 27 tRNA(Ile), cytoplasmic + 51 tRNA(Leu), cytoplasmic + 8 tRNA(Trp), cytoplasmic + 7 tRNA(Met), cytoplasmic + 12 tRNA(Cys), cytoplasmic + 15 tRNA(His), cytoplasmic + 18 tRNA(Tyr), cytoplasmic + 33 tRNA(Ala), cytoplasmic + 20 tRNA(Asn), cytoplasmic + 18 tRNA(Gln), cytoplasmic + 33 tRNA(Gly), cytoplasmic + 33 tRNA(Lys), cytoplasmic + 22 tRNA(Phe), cytoplasmic + 22 tRNA(Pro), cytoplasmic + 35 tRNA(Ser), cytoplasmic + 27 tRNA(Thr), cytoplasmic + 39 tRNA(Asp), cytoplasmic + KLMA 40378 peptide + 21 s_1583 + 32 s_1591 in the cytoplasm. r_KLMA_40378_peptide_translation, no gene assigned.
- 725 ATP + 1450 H2O + 725 GTP + 24 Val-tRNA(Val) + 20 Ile-tRNA(Ile) + 25 Leu-tRNA(Leu) + 3 Trp-tRNA(Trp) + 9 Met-tRNA(Met) + 3 Cys-tRNA(Cys) + 11 His-tRNA(His) + 14 Tyr-tRNA(Tyr) + 37 Ala-tRNA(Ala) + 17 Asn-tRNA(Asn) + 6 Gln-tRNA(Gln) + 29 Gly-tRNA(Gly) + 28 Lys-tRNA(Lys) + 17 Phe-tRNA(Phe) + 17 Pro-tRNA(Pro) + 25 Ser-tRNA(Ser) + 19 Thr-tRNA(Thr) + 23 Asp-tRNA(Asp) + 11 s_0428 + 24 s_0748 -> 1450 H+ + 725 ADP + 1450 phosphate + 725 GDP + 24 tRNA(Val), cytoplasmic + 20 tRNA(Ile), cytoplasmic + 25 tRNA(Leu), cytoplasmic + 3 tRNA(Trp), cytoplasmic + 9 tRNA(Met), cytoplasmic + 3 tRNA(Cys), cytoplasmic + 11 tRNA(His), cytoplasmic + 14 tRNA(Tyr), cytoplasmic + 37 tRNA(Ala), cytoplasmic + 17 tRNA(Asn), cytoplasmic + 6 tRNA(Gln), cytoplasmic + 29 tRNA(Gly), cytoplasmic + 28 tRNA(Lys), cytoplasmic + 17 tRNA(Phe), cytoplasmic + 17 tRNA(Pro), cytoplasmic + 25 tRNA(Ser), cytoplasmic + 19 tRNA(Thr), cytoplasmic + 23 tRNA(Asp), cytoplasmic + KLMA 40388 peptide + 11 s_1583 + 24 s_1591 in the cytoplasm. r_KLMA_40388_peptide_translation, no gene assigned.
- 751 ATP + 1502 H2O + 751 GTP + 28 Val-tRNA(Val) + 36 Ile-tRNA(Ile) + 40 Leu-tRNA(Leu) + 8 Met-tRNA(Met) + 4 Cys-tRNA(Cys) + 11 His-tRNA(His) + 14 Tyr-tRNA(Tyr) + 28 Ala-tRNA(Ala) + 27 Asn-tRNA(Asn) + 10 Gln-tRNA(Gln) + 30 Gly-tRNA(Gly) + 14 Lys-tRNA(Lys) + 7 Phe-tRNA(Phe) + 18 Pro-tRNA(Pro) + 32 Ser-tRNA(Ser) + 17 Thr-tRNA(Thr) + 23 Asp-tRNA(Asp) + 16 s_0428 + 12 s_0748 -> 1502 H+ + 751 ADP + 1502 phosphate + 751 GDP + 28 tRNA(Val), cytoplasmic + 36 tRNA(Ile), cytoplasmic + 40 tRNA(Leu), cytoplasmic + 8 tRNA(Met), cytoplasmic + 4 tRNA(Cys), cytoplasmic + 11 tRNA(His), cytoplasmic + 14 tRNA(Tyr), cytoplasmic + 28 tRNA(Ala), cytoplasmic + 27 tRNA(Asn), cytoplasmic + 10 tRNA(Gln), cytoplasmic + 30 tRNA(Gly), cytoplasmic + 14 tRNA(Lys), cytoplasmic + 7 tRNA(Phe), cytoplasmic + 18 tRNA(Pro), cytoplasmic + 32 tRNA(Ser), cytoplasmic + 17 tRNA(Thr), cytoplasmic + 23 tRNA(Asp), cytoplasmic + KLMA 40391 peptide + 16 s_1583 + 12 s_1591 in the cytoplasm. r_KLMA_40391_peptide_translation, no gene assigned.
- 1031 ATP + 2062 H2O + 1031 GTP + 44 Val-tRNA(Val) + 37 Ile-tRNA(Ile) + 33 Leu-tRNA(Leu) + 6 Trp-tRNA(Trp) + 8 Met-tRNA(Met) + 9 Cys-tRNA(Cys) + 9 His-tRNA(His) + 17 Tyr-tRNA(Tyr) + 48 Ala-tRNA(Ala) + 23 Asn-tRNA(Asn) + 20 Gln-tRNA(Gln) + 44 Gly-tRNA(Gly) + 36 Lys-tRNA(Lys) + 23 Phe-tRNA(Phe) + 21 Pro-tRNA(Pro) + 26 Ser-tRNA(Ser) + 33 Thr-tRNA(Thr) + 28 Asp-tRNA(Asp) + 18 s_0428 + 32 s_0748 -> 2062 H+ + 1031 ADP + 2062 phosphate + 1031 GDP + 44 tRNA(Val), cytoplasmic + 37 tRNA(Ile), cytoplasmic + 33 tRNA(Leu), cytoplasmic + 6 tRNA(Trp), cytoplasmic + 8 tRNA(Met), cytoplasmic + 9 tRNA(Cys), cytoplasmic + 9 tRNA(His), cytoplasmic + 17 tRNA(Tyr), cytoplasmic + 48 tRNA(Ala), cytoplasmic + 23 tRNA(Asn), cytoplasmic + 20 tRNA(Gln), cytoplasmic + 44 tRNA(Gly), cytoplasmic + 36 tRNA(Lys), cytoplasmic + 23 tRNA(Phe), cytoplasmic + 21 tRNA(Pro), cytoplasmic + 26 tRNA(Ser), cytoplasmic + 33 tRNA(Thr), cytoplasmic + 28 tRNA(Asp), cytoplasmic + KLMA 40404 peptide + 18 s_1583 + 32 s_1591 in the cytoplasm. r_KLMA_40404_peptide_translation, no gene assigned.
- 1681 ATP + 3362 H2O + 1681 GTP + 64 Val-tRNA(Val) + 51 Ile-tRNA(Ile) + 91 Leu-tRNA(Leu) + 15 Trp-tRNA(Trp) + 32 Met-tRNA(Met) + 11 Cys-tRNA(Cys) + 23 His-tRNA(His) + 30 Tyr-tRNA(Tyr) + 56 Ala-tRNA(Ala) + 32 Asn-tRNA(Asn) + 31 Gln-tRNA(Gln) + 50 Gly-tRNA(Gly) + 36 Lys-tRNA(Lys) + 49 Phe-tRNA(Phe) + 24 Pro-tRNA(Pro) + 72 Ser-tRNA(Ser) + 40 Thr-tRNA(Thr) + 44 Asp-tRNA(Asp) + 28 s_0428 + 61 s_0748 -> 3362 H+ + 1681 ADP + 3362 phosphate + 1681 GDP + 64 tRNA(Val), cytoplasmic + 51 tRNA(Ile), cytoplasmic + 91 tRNA(Leu), cytoplasmic + 15 tRNA(Trp), cytoplasmic + 32 tRNA(Met), cytoplasmic + 11 tRNA(Cys), cytoplasmic + 23 tRNA(His), cytoplasmic + 30 tRNA(Tyr), cytoplasmic + 56 tRNA(Ala), cytoplasmic + 32 tRNA(Asn), cytoplasmic + 31 tRNA(Gln), cytoplasmic + 50 tRNA(Gly), cytoplasmic + 36 tRNA(Lys), cytoplasmic + 49 tRNA(Phe), cytoplasmic + 24 tRNA(Pro), cytoplasmic + 72 tRNA(Ser), cytoplasmic + 40 tRNA(Thr), cytoplasmic + 44 tRNA(Asp), cytoplasmic + KLMA 40417 peptide + 28 s_1583 + 61 s_1591 in the cytoplasm. r_KLMA_40417_peptide_translation, no gene assigned.
- 841 ATP + 1682 H2O + 841 GTP + 30 Val-tRNA(Val) + 31 Ile-tRNA(Ile) + 50 Leu-tRNA(Leu) + 3 Trp-tRNA(Trp) + 8 Met-tRNA(Met) + 9 Cys-tRNA(Cys) + 9 His-tRNA(His) + 10 Tyr-tRNA(Tyr) + 28 Ala-tRNA(Ala) + 17 Asn-tRNA(Asn) + 14 Gln-tRNA(Gln) + 34 Gly-tRNA(Gly) + 27 Lys-tRNA(Lys) + 19 Phe-tRNA(Phe) + 15 Pro-tRNA(Pro) + 38 Ser-tRNA(Ser) + 19 Thr-tRNA(Thr) + 19 Asp-tRNA(Asp) + 11 s_0428 + 29 s_0748 -> 1682 H+ + 841 ADP + 1682 phosphate + 841 GDP + 30 tRNA(Val), cytoplasmic + 31 tRNA(Ile), cytoplasmic + 50 tRNA(Leu), cytoplasmic + 3 tRNA(Trp), cytoplasmic + 8 tRNA(Met), cytoplasmic + 9 tRNA(Cys), cytoplasmic + 9 tRNA(His), cytoplasmic + 10 tRNA(Tyr), cytoplasmic + 28 tRNA(Ala), cytoplasmic + 17 tRNA(Asn), cytoplasmic + 14 tRNA(Gln), cytoplasmic + 34 tRNA(Gly), cytoplasmic + 27 tRNA(Lys), cytoplasmic + 19 tRNA(Phe), cytoplasmic + 15 tRNA(Pro), cytoplasmic + 38 tRNA(Ser), cytoplasmic + 19 tRNA(Thr), cytoplasmic + 19 tRNA(Asp), cytoplasmic + KLMA 40418 peptide + 11 s_1583 + 29 s_1591 in the cytoplasm. r_KLMA_40418_peptide_translation, no gene assigned.
- 657 ATP + 1314 H2O + 657 GTP + 33 Val-tRNA(Val) + 17 Ile-tRNA(Ile) + 35 Leu-tRNA(Leu) + 4 Trp-tRNA(Trp) + 11 Met-tRNA(Met) + 4 Cys-tRNA(Cys) + 4 His-tRNA(His) + 7 Tyr-tRNA(Tyr) + 30 Ala-tRNA(Ala) + 19 Asn-tRNA(Asn) + 9 Gln-tRNA(Gln) + 19 Gly-tRNA(Gly) + 17 Lys-tRNA(Lys) + 11 Phe-tRNA(Phe) + 18 Pro-tRNA(Pro) + 29 Ser-tRNA(Ser) + 24 Thr-tRNA(Thr) + 9 Asp-tRNA(Asp) + 16 s_0428 + 12 s_0748 -> 1314 H+ + 657 ADP + 1314 phosphate + 657 GDP + 33 tRNA(Val), cytoplasmic + 17 tRNA(Ile), cytoplasmic + 35 tRNA(Leu), cytoplasmic + 4 tRNA(Trp), cytoplasmic + 11 tRNA(Met), cytoplasmic + 4 tRNA(Cys), cytoplasmic + 4 tRNA(His), cytoplasmic + 7 tRNA(Tyr), cytoplasmic + 30 tRNA(Ala), cytoplasmic + 19 tRNA(Asn), cytoplasmic + 9 tRNA(Gln), cytoplasmic + 19 tRNA(Gly), cytoplasmic + 17 tRNA(Lys), cytoplasmic + 11 tRNA(Phe), cytoplasmic + 18 tRNA(Pro), cytoplasmic + 29 tRNA(Ser), cytoplasmic + 24 tRNA(Thr), cytoplasmic + 9 tRNA(Asp), cytoplasmic + KLMA 40419 peptide + 16 s_1583 + 12 s_1591 in the cytoplasm. r_KLMA_40419_peptide_translation, no gene assigned.
- 853 ATP + 1706 H2O + 853 GTP + 20 Val-tRNA(Val) + 41 Ile-tRNA(Ile) + 29 Leu-tRNA(Leu) + 10 Trp-tRNA(Trp) + 14 Met-tRNA(Met) + 6 Cys-tRNA(Cys) + 14 His-tRNA(His) + 18 Tyr-tRNA(Tyr) + 18 Ala-tRNA(Ala) + 26 Asn-tRNA(Asn) + 16 Gln-tRNA(Gln) + 16 Gly-tRNA(Gly) + 49 Lys-tRNA(Lys) + 12 Phe-tRNA(Phe) + 15 Pro-tRNA(Pro) + 21 Ser-tRNA(Ser) + 21 Thr-tRNA(Thr) + 28 Asp-tRNA(Asp) + 20 s_0428 + 32 s_0748 -> 1706 H+ + 853 ADP + 1706 phosphate + 853 GDP + 20 tRNA(Val), cytoplasmic + 41 tRNA(Ile), cytoplasmic + 29 tRNA(Leu), cytoplasmic + 10 tRNA(Trp), cytoplasmic + 14 tRNA(Met), cytoplasmic + 6 tRNA(Cys), cytoplasmic + 14 tRNA(His), cytoplasmic + 18 tRNA(Tyr), cytoplasmic + 18 tRNA(Ala), cytoplasmic + 26 tRNA(Asn), cytoplasmic + 16 tRNA(Gln), cytoplasmic + 16 tRNA(Gly), cytoplasmic + 49 tRNA(Lys), cytoplasmic + 12 tRNA(Phe), cytoplasmic + 15 tRNA(Pro), cytoplasmic + 21 tRNA(Ser), cytoplasmic + 21 tRNA(Thr), cytoplasmic + 28 tRNA(Asp), cytoplasmic + KLMA 40426 peptide + 20 s_1583 + 32 s_1591 in the cytoplasm. r_KLMA_40426_peptide_translation, no gene assigned.
- 921 ATP + 1842 H2O + 921 GTP + 23 Val-tRNA(Val) + 23 Ile-tRNA(Ile) + 49 Leu-tRNA(Leu) + 17 Trp-tRNA(Trp) + 16 Met-tRNA(Met) + 12 Cys-tRNA(Cys) + 11 His-tRNA(His) + 41 Tyr-tRNA(Tyr) + 27 Ala-tRNA(Ala) + 13 Asn-tRNA(Asn) + 14 Gln-tRNA(Gln) + 32 Gly-tRNA(Gly) + 28 Lys-tRNA(Lys) + 40 Phe-tRNA(Phe) + 25 Pro-tRNA(Pro) + 21 Ser-tRNA(Ser) + 24 Thr-tRNA(Thr) + 15 Asp-tRNA(Asp) + 11 s_0428 + 18 s_0748 -> 1842 H+ + 921 ADP + 1842 phosphate + 921 GDP + 23 tRNA(Val), cytoplasmic + 23 tRNA(Ile), cytoplasmic + 49 tRNA(Leu), cytoplasmic + 17 tRNA(Trp), cytoplasmic + 16 tRNA(Met), cytoplasmic + 12 tRNA(Cys), cytoplasmic + 11 tRNA(His), cytoplasmic + 41 tRNA(Tyr), cytoplasmic + 27 tRNA(Ala), cytoplasmic + 13 tRNA(Asn), cytoplasmic + 14 tRNA(Gln), cytoplasmic + 32 tRNA(Gly), cytoplasmic + 28 tRNA(Lys), cytoplasmic + 40 tRNA(Phe), cytoplasmic + 25 tRNA(Pro), cytoplasmic + 21 tRNA(Ser), cytoplasmic + 24 tRNA(Thr), cytoplasmic + 15 tRNA(Asp), cytoplasmic + KLMA 40436 peptide + 11 s_1583 + 18 s_1591 in the cytoplasm. r_KLMA_40436_peptide_translation, no gene assigned.
- 2149 ATP + 4298 H2O + 2149 GTP + 98 Val-tRNA(Val) + 66 Ile-tRNA(Ile) + 107 Leu-tRNA(Leu) + 8 Trp-tRNA(Trp) + 28 Met-tRNA(Met) + 14 Cys-tRNA(Cys) + 26 His-tRNA(His) + 39 Tyr-tRNA(Tyr) + 94 Ala-tRNA(Ala) + 42 Asn-tRNA(Asn) + 27 Gln-tRNA(Gln) + 70 Gly-tRNA(Gly) + 72 Lys-tRNA(Lys) + 44 Phe-tRNA(Phe) + 42 Pro-tRNA(Pro) + 98 Ser-tRNA(Ser) + 60 Thr-tRNA(Thr) + 42 Asp-tRNA(Asp) + 37 s_0428 + 60 s_0748 -> 4298 H+ + 2149 ADP + 4298 phosphate + 2149 GDP + 98 tRNA(Val), cytoplasmic + 66 tRNA(Ile), cytoplasmic + 107 tRNA(Leu), cytoplasmic + 8 tRNA(Trp), cytoplasmic + 28 tRNA(Met), cytoplasmic + 14 tRNA(Cys), cytoplasmic + 26 tRNA(His), cytoplasmic + 39 tRNA(Tyr), cytoplasmic + 94 tRNA(Ala), cytoplasmic + 42 tRNA(Asn), cytoplasmic + 27 tRNA(Gln), cytoplasmic + 70 tRNA(Gly), cytoplasmic + 72 tRNA(Lys), cytoplasmic + 44 tRNA(Phe), cytoplasmic + 42 tRNA(Pro), cytoplasmic + 98 tRNA(Ser), cytoplasmic + 60 tRNA(Thr), cytoplasmic + 42 tRNA(Asp), cytoplasmic + KLMA 40445 peptide + 37 s_1583 + 60 s_1591 in the cytoplasm. r_KLMA_40445_peptide_translation, no gene assigned.
- 421 ATP + 842 H2O + 421 GTP + 14 Val-tRNA(Val) + 13 Ile-tRNA(Ile) + 34 Leu-tRNA(Leu) + 2 Trp-tRNA(Trp) + 8 Met-tRNA(Met) + 2 Cys-tRNA(Cys) + 3 His-tRNA(His) + 8 Tyr-tRNA(Tyr) + 8 Ala-tRNA(Ala) + 4 Asn-tRNA(Asn) + 9 Gln-tRNA(Gln) + 8 Gly-tRNA(Gly) + 18 Lys-tRNA(Lys) + 10 Phe-tRNA(Phe) + 8 Pro-tRNA(Pro) + 14 Ser-tRNA(Ser) + 16 Thr-tRNA(Thr) + 9 Asp-tRNA(Asp) + 7 s_0428 + 15 s_0748 -> 842 H+ + 421 ADP + 842 phosphate + 421 GDP + 14 tRNA(Val), cytoplasmic + 13 tRNA(Ile), cytoplasmic + 34 tRNA(Leu), cytoplasmic + 2 tRNA(Trp), cytoplasmic + 8 tRNA(Met), cytoplasmic + 2 tRNA(Cys), cytoplasmic + 3 tRNA(His), cytoplasmic + 8 tRNA(Tyr), cytoplasmic + 8 tRNA(Ala), cytoplasmic + 4 tRNA(Asn), cytoplasmic + 9 tRNA(Gln), cytoplasmic + 8 tRNA(Gly), cytoplasmic + 18 tRNA(Lys), cytoplasmic + 10 tRNA(Phe), cytoplasmic + 8 tRNA(Pro), cytoplasmic + 14 tRNA(Ser), cytoplasmic + 16 tRNA(Thr), cytoplasmic + 9 tRNA(Asp), cytoplasmic + KLMA 40459 peptide + 7 s_1583 + 15 s_1591 in the cytoplasm. r_KLMA_40459_peptide_translation, no gene assigned.
- 187 ATP + 374 H2O + 187 GTP + 3 Val-tRNA(Val) + 10 Ile-tRNA(Ile) + 7 Leu-tRNA(Leu) + 3 Trp-tRNA(Trp) + 5 Met-tRNA(Met) + Cys-tRNA(Cys) + 2 His-tRNA(His) + 6 Tyr-tRNA(Tyr) + 10 Ala-tRNA(Ala) + 3 Asn-tRNA(Asn) + 2 Gln-tRNA(Gln) + 8 Gly-tRNA(Gly) + 5 Lys-tRNA(Lys) + 4 Phe-tRNA(Phe) + 2 Pro-tRNA(Pro) + 5 Ser-tRNA(Ser) + 7 Thr-tRNA(Thr) + 2 Asp-tRNA(Asp) + 5 s_0428 + 3 s_0748 -> 374 H+ + 187 ADP + 374 phosphate + 187 GDP + 3 tRNA(Val), cytoplasmic + 10 tRNA(Ile), cytoplasmic + 7 tRNA(Leu), cytoplasmic + 3 tRNA(Trp), cytoplasmic + 5 tRNA(Met), cytoplasmic + tRNA(Cys), cytoplasmic + 2 tRNA(His), cytoplasmic + 6 tRNA(Tyr), cytoplasmic + 10 tRNA(Ala), cytoplasmic + 3 tRNA(Asn), cytoplasmic + 2 tRNA(Gln), cytoplasmic + 8 tRNA(Gly), cytoplasmic + 5 tRNA(Lys), cytoplasmic + 4 tRNA(Phe), cytoplasmic + 2 tRNA(Pro), cytoplasmic + 5 tRNA(Ser), cytoplasmic + 7 tRNA(Thr), cytoplasmic + 2 tRNA(Asp), cytoplasmic + KLMA 40467 peptide + 5 s_1583 + 3 s_1591 in the cytoplasm. r_KLMA_40467_peptide_translation, no gene assigned.
- 147 ATP + 294 H2O + 147 GTP + 7 Val-tRNA(Val) + 4 Ile-tRNA(Ile) + 3 Leu-tRNA(Leu) + 2 Met-tRNA(Met) + Cys-tRNA(Cys) + 3 His-tRNA(His) + 3 Tyr-tRNA(Tyr) + 7 Ala-tRNA(Ala) + 3 Asn-tRNA(Asn) + 4 Gln-tRNA(Gln) + 4 Gly-tRNA(Gly) + 5 Lys-tRNA(Lys) + 11 Phe-tRNA(Phe) + 3 Pro-tRNA(Pro) + 5 Ser-tRNA(Ser) + 3 Thr-tRNA(Thr) + 4 s_0428 + s_0748 -> 294 H+ + 147 ADP + 294 phosphate + 147 GDP + 7 tRNA(Val), cytoplasmic + 4 tRNA(Ile), cytoplasmic + 3 tRNA(Leu), cytoplasmic + 2 tRNA(Met), cytoplasmic + tRNA(Cys), cytoplasmic + 3 tRNA(His), cytoplasmic + 3 tRNA(Tyr), cytoplasmic + 7 tRNA(Ala), cytoplasmic + 3 tRNA(Asn), cytoplasmic + 4 tRNA(Gln), cytoplasmic + 4 tRNA(Gly), cytoplasmic + 5 tRNA(Lys), cytoplasmic + 11 tRNA(Phe), cytoplasmic + 3 tRNA(Pro), cytoplasmic + 5 tRNA(Ser), cytoplasmic + 3 tRNA(Thr), cytoplasmic + KLMA 40468 peptide + 4 s_1583 + s_1591 in the cytoplasm. r_KLMA_40468_peptide_translation, no gene assigned.
- 861 ATP + 1722 H2O + 861 GTP + 31 Val-tRNA(Val) + 30 Ile-tRNA(Ile) + 35 Leu-tRNA(Leu) + 5 Trp-tRNA(Trp) + 10 Met-tRNA(Met) + 2 Cys-tRNA(Cys) + 7 His-tRNA(His) + 18 Tyr-tRNA(Tyr) + 28 Ala-tRNA(Ala) + 16 Asn-tRNA(Asn) + 14 Gln-tRNA(Gln) + 31 Gly-tRNA(Gly) + 40 Lys-tRNA(Lys) + 16 Phe-tRNA(Phe) + 15 Pro-tRNA(Pro) + 26 Ser-tRNA(Ser) + 31 Thr-tRNA(Thr) + 33 Asp-tRNA(Asp) + 19 s_0428 + 23 s_0748 -> 1722 H+ + 861 ADP + 1722 phosphate + 861 GDP + 31 tRNA(Val), cytoplasmic + 30 tRNA(Ile), cytoplasmic + 35 tRNA(Leu), cytoplasmic + 5 tRNA(Trp), cytoplasmic + 10 tRNA(Met), cytoplasmic + 2 tRNA(Cys), cytoplasmic + 7 tRNA(His), cytoplasmic + 18 tRNA(Tyr), cytoplasmic + 28 tRNA(Ala), cytoplasmic + 16 tRNA(Asn), cytoplasmic + 14 tRNA(Gln), cytoplasmic + 31 tRNA(Gly), cytoplasmic + 40 tRNA(Lys), cytoplasmic + 16 tRNA(Phe), cytoplasmic + 15 tRNA(Pro), cytoplasmic + 26 tRNA(Ser), cytoplasmic + 31 tRNA(Thr), cytoplasmic + 33 tRNA(Asp), cytoplasmic + KLMA 40470 peptide + 19 s_1583 + 23 s_1591 in the cytoplasm. r_KLMA_40470_peptide_translation, no gene assigned.
- 533 ATP + 1066 H2O + 533 GTP + 17 Val-tRNA(Val) + 17 Ile-tRNA(Ile) + 36 Leu-tRNA(Leu) + 2 Trp-tRNA(Trp) + 5 Met-tRNA(Met) + Cys-tRNA(Cys) + 6 His-tRNA(His) + 12 Tyr-tRNA(Tyr) + 15 Ala-tRNA(Ala) + 10 Asn-tRNA(Asn) + 11 Gln-tRNA(Gln) + 19 Gly-tRNA(Gly) + 20 Lys-tRNA(Lys) + 15 Phe-tRNA(Phe) + 15 Pro-tRNA(Pro) + 17 Ser-tRNA(Ser) + 9 Thr-tRNA(Thr) + 14 Asp-tRNA(Asp) + 11 s_0428 + 14 s_0748 -> 1066 H+ + 533 ADP + 1066 phosphate + 533 GDP + 17 tRNA(Val), cytoplasmic + 17 tRNA(Ile), cytoplasmic + 36 tRNA(Leu), cytoplasmic + 2 tRNA(Trp), cytoplasmic + 5 tRNA(Met), cytoplasmic + tRNA(Cys), cytoplasmic + 6 tRNA(His), cytoplasmic + 12 tRNA(Tyr), cytoplasmic + 15 tRNA(Ala), cytoplasmic + 10 tRNA(Asn), cytoplasmic + 11 tRNA(Gln), cytoplasmic + 19 tRNA(Gly), cytoplasmic + 20 tRNA(Lys), cytoplasmic + 15 tRNA(Phe), cytoplasmic + 15 tRNA(Pro), cytoplasmic + 17 tRNA(Ser), cytoplasmic + 9 tRNA(Thr), cytoplasmic + 14 tRNA(Asp), cytoplasmic + KLMA 40471 peptide + 11 s_1583 + 14 s_1591 in the cytoplasm. r_KLMA_40471_peptide_translation, no gene assigned.
- 3047 ATP + 6094 H2O + 3047 GTP + 90 Val-tRNA(Val) + 88 Ile-tRNA(Ile) + 146 Leu-tRNA(Leu) + 27 Trp-tRNA(Trp) + 25 Met-tRNA(Met) + 21 Cys-tRNA(Cys) + 36 His-tRNA(His) + 82 Tyr-tRNA(Tyr) + 90 Ala-tRNA(Ala) + 76 Asn-tRNA(Asn) + 42 Gln-tRNA(Gln) + 92 Gly-tRNA(Gly) + 89 Lys-tRNA(Lys) + 72 Phe-tRNA(Phe) + 77 Pro-tRNA(Pro) + 112 Ser-tRNA(Ser) + 70 Thr-tRNA(Thr) + 114 Asp-tRNA(Asp) + 81 s_0428 + 93 s_0748 -> 6094 H+ + 3047 ADP + 6094 phosphate + 3047 GDP + 90 tRNA(Val), cytoplasmic + 88 tRNA(Ile), cytoplasmic + 146 tRNA(Leu), cytoplasmic + 27 tRNA(Trp), cytoplasmic + 25 tRNA(Met), cytoplasmic + 21 tRNA(Cys), cytoplasmic + 36 tRNA(His), cytoplasmic + 82 tRNA(Tyr), cytoplasmic + 90 tRNA(Ala), cytoplasmic + 76 tRNA(Asn), cytoplasmic + 42 tRNA(Gln), cytoplasmic + 92 tRNA(Gly), cytoplasmic + 89 tRNA(Lys), cytoplasmic + 72 tRNA(Phe), cytoplasmic + 77 tRNA(Pro), cytoplasmic + 112 tRNA(Ser), cytoplasmic + 70 tRNA(Thr), cytoplasmic + 114 tRNA(Asp), cytoplasmic + KLMA 40472 peptide + 81 s_1583 + 93 s_1591 in the cytoplasm. r_KLMA_40472_peptide_translation, no gene assigned.
- 1539 ATP + 3078 H2O + 1539 GTP + 60 Val-tRNA(Val) + 42 Ile-tRNA(Ile) + 74 Leu-tRNA(Leu) + 19 Trp-tRNA(Trp) + 17 Met-tRNA(Met) + 4 Cys-tRNA(Cys) + 21 His-tRNA(His) + 45 Tyr-tRNA(Tyr) + 60 Ala-tRNA(Ala) + 31 Asn-tRNA(Asn) + 24 Gln-tRNA(Gln) + 36 Gly-tRNA(Gly) + 42 Lys-tRNA(Lys) + 53 Phe-tRNA(Phe) + 37 Pro-tRNA(Pro) + 43 Ser-tRNA(Ser) + 46 Thr-tRNA(Thr) + 39 Asp-tRNA(Asp) + 34 s_0428 + 42 s_0748 -> 3078 H+ + 1539 ADP + 3078 phosphate + 1539 GDP + 60 tRNA(Val), cytoplasmic + 42 tRNA(Ile), cytoplasmic + 74 tRNA(Leu), cytoplasmic + 19 tRNA(Trp), cytoplasmic + 17 tRNA(Met), cytoplasmic + 4 tRNA(Cys), cytoplasmic + 21 tRNA(His), cytoplasmic + 45 tRNA(Tyr), cytoplasmic + 60 tRNA(Ala), cytoplasmic + 31 tRNA(Asn), cytoplasmic + 24 tRNA(Gln), cytoplasmic + 36 tRNA(Gly), cytoplasmic + 42 tRNA(Lys), cytoplasmic + 53 tRNA(Phe), cytoplasmic + 37 tRNA(Pro), cytoplasmic + 43 tRNA(Ser), cytoplasmic + 46 tRNA(Thr), cytoplasmic + 39 tRNA(Asp), cytoplasmic + KLMA 40486 peptide + 34 s_1583 + 42 s_1591 in the cytoplasm. r_KLMA_40486_peptide_translation, no gene assigned.
- 687 ATP + 1374 H2O + 687 GTP + 30 Val-tRNA(Val) + 26 Ile-tRNA(Ile) + 28 Leu-tRNA(Leu) + 3 Trp-tRNA(Trp) + 9 Met-tRNA(Met) + 6 Cys-tRNA(Cys) + 10 His-tRNA(His) + 17 Tyr-tRNA(Tyr) + 14 Ala-tRNA(Ala) + 16 Asn-tRNA(Asn) + 6 Gln-tRNA(Gln) + 22 Gly-tRNA(Gly) + 20 Lys-tRNA(Lys) + 16 Phe-tRNA(Phe) + 16 Pro-tRNA(Pro) + 21 Ser-tRNA(Ser) + 16 Thr-tRNA(Thr) + 16 Asp-tRNA(Asp) + 18 s_0428 + 33 s_0748 -> 1374 H+ + 687 ADP + 1374 phosphate + 687 GDP + 30 tRNA(Val), cytoplasmic + 26 tRNA(Ile), cytoplasmic + 28 tRNA(Leu), cytoplasmic + 3 tRNA(Trp), cytoplasmic + 9 tRNA(Met), cytoplasmic + 6 tRNA(Cys), cytoplasmic + 10 tRNA(His), cytoplasmic + 17 tRNA(Tyr), cytoplasmic + 14 tRNA(Ala), cytoplasmic + 16 tRNA(Asn), cytoplasmic + 6 tRNA(Gln), cytoplasmic + 22 tRNA(Gly), cytoplasmic + 20 tRNA(Lys), cytoplasmic + 16 tRNA(Phe), cytoplasmic + 16 tRNA(Pro), cytoplasmic + 21 tRNA(Ser), cytoplasmic + 16 tRNA(Thr), cytoplasmic + 16 tRNA(Asp), cytoplasmic + KLMA 40487 peptide + 18 s_1583 + 33 s_1591 in the cytoplasm. r_KLMA_40487_peptide_translation, no gene assigned.
- 791 ATP + 1582 H2O + 791 GTP + 24 Val-tRNA(Val) + 33 Ile-tRNA(Ile) + 42 Leu-tRNA(Leu) + 3 Trp-tRNA(Trp) + 9 Met-tRNA(Met) + 5 Cys-tRNA(Cys) + 9 His-tRNA(His) + 15 Tyr-tRNA(Tyr) + 17 Ala-tRNA(Ala) + 26 Asn-tRNA(Asn) + 19 Gln-tRNA(Gln) + 15 Gly-tRNA(Gly) + 30 Lys-tRNA(Lys) + 17 Phe-tRNA(Phe) + 11 Pro-tRNA(Pro) + 38 Ser-tRNA(Ser) + 17 Thr-tRNA(Thr) + 27 Asp-tRNA(Asp) + 16 s_0428 + 22 s_0748 -> 1582 H+ + 791 ADP + 1582 phosphate + 791 GDP + 24 tRNA(Val), cytoplasmic + 33 tRNA(Ile), cytoplasmic + 42 tRNA(Leu), cytoplasmic + 3 tRNA(Trp), cytoplasmic + 9 tRNA(Met), cytoplasmic + 5 tRNA(Cys), cytoplasmic + 9 tRNA(His), cytoplasmic + 15 tRNA(Tyr), cytoplasmic + 17 tRNA(Ala), cytoplasmic + 26 tRNA(Asn), cytoplasmic + 19 tRNA(Gln), cytoplasmic + 15 tRNA(Gly), cytoplasmic + 30 tRNA(Lys), cytoplasmic + 17 tRNA(Phe), cytoplasmic + 11 tRNA(Pro), cytoplasmic + 38 tRNA(Ser), cytoplasmic + 17 tRNA(Thr), cytoplasmic + 27 tRNA(Asp), cytoplasmic + KLMA 40488 peptide + 16 s_1583 + 22 s_1591 in the cytoplasm. r_KLMA_40488_peptide_translation, no gene assigned.